One subsystem of MEint1953Balanced (celawson87/reverseEcology), a genome-scale metabolic model of an organism or community that the file does not name: 6 reactions and 7 genes.

reaction | equation | compartment | EC | gene rule | PMID
L-Histidinol-phosphate phosphohydrolase | H2O + L-histidinol-phosphate -> H+ + Phosphate + L-Histidinol | cytoplasm | 3.1.3.15 | kb|g.236103.CDS.992 or kb|g.236103.CDS.1893 | -
L-Histidinol:NAD+ oxidoreductase | NAD + L-Histidinol <-> H+ + NADH + L-Histidinal | cytoplasm | 1.1.1.23 | kb|g.236103.CDS.1226 | -
L-Histidinal:NAD+ oxidoreductase | H2O + NAD + L-Histidinal -> 2 H+ + NADH + L-Histidine | cytoplasm | 1.1.1.23 | kb|g.236103.CDS.1226 | -
D-erythro-1-(Imidazol-4-yl)glycerol 3-phosphate hydro-lyase | D-erythro-imidazol-glycerol-phosphate -> H2O + imidazole acetol-phosphate | cytoplasm | 4.2.1.19 | kb|g.236103.CDS.1228 | -
1-(5-Phospho-D-ribosyl)-ATP:pyrophosphate phosphoribosyl-transferase | PPi + Phosphoribosyl-ATP -> ATP + PRPP | cytoplasm | 2.4.2.17 | kb|g.236103.CDS.2257 | -
Imidazole-glycerol-3-phosphate synthase | H+ + L-Glutamate + AICAR + D-erythro-imidazol-glycerol-phosphate -> L-Glutamine + phosphoribulosylformimino-AICAR-phosphate | cytoplasm | 2.4.2.-, 4.1.3.-, 4.3.2.10 | kb|g.236103.CDS.1486 and kb|g.236103.CDS.1488 | -

Genes: kb|g.236103.CDS.992, kb|g.236103.CDS.1893, kb|g.236103.CDS.1226, kb|g.236103.CDS.1228, kb|g.236103.CDS.2257, kb|g.236103.CDS.1486, kb|g.236103.CDS.1488

Subsystem: Histidine Biosynthesis